Oscillatoria-nigro-viridis (paromita98/RECONSTRUCTION-OF-GENOME-SCALE-METABOLIC-MODEL): NAD(P)/NADPH interconversion
Organism: an organism or community that the file does not name
10 reactions and 9 genes.

1. ATP:NAD+ 2'-phosphotransferase, EC 2.7.1.23
   ATP + NAD -> H+ + ADP + NADP  (cytosol)
   Genes: NC_019729_1_443612_442704 or NC_019729_1_498710_499624
   KEGG R00104; MetaNetX MNXR101882

2. ATP:NADH 2'-phosphotransferase, EC 2.7.1.86, 2.7.1.96
   ATP + NADH -> H+ + ADP + NADPH  (cytosol)
   KEGG R00105; MetaNetX MNXR106390

3. quinone reductase, EC 1.6.5.2
   H+ + NADH + Menaquinone 7 -> NAD + mql7  (cytosol)

4. NADH:ubiquinone oxidoreductase, EC 1.6.5.9
   H+ + NADH + Q -> NAD + QH2  (cytosol)
   Genes: NC_019729_1_1164021_1166006 and (NC_019729_1_1166583_1168010 or NC_019729_1_2394053_2395201 or NC_019729_1_2846212_2847381 or NC_019729_1_6178869_6177652) and NC_019729_1_1679127_1680374 and NC_019729_1_1744823_1743912

5. quinone reductase, EC 1.6.5.2
   H+ + NADH + 2-Demethylmenaquinone 8 -> NAD + 2-Demethylmenaquinol 8  (cytosol)

6. NAD kinase (GTP), EC 2.7.1.23
   NAD + GTP -> H+ + NADP + GDP  (cytosol)
   Genes: NC_019729_1_443612_442704 or NC_019729_1_498710_499624

7. NAD kinase (dATP), EC 2.7.1.23
   NAD + dATP -> H+ + NADP + dADP  (cytosol)
   Genes: NC_019729_1_443612_442704 or NC_019729_1_498710_499624

8. NAD kinase (dGTP), EC 2.7.1.23
   NAD + dGTP -> H+ + NADP + dGDP  (cytosol)
   Genes: NC_019729_1_443612_442704 or NC_019729_1_498710_499624

9. NAD kinase (dCTP), EC 2.7.1.23
   NAD + dCTP -> H+ + NADP + dCDP  (cytosol)
   Genes: NC_019729_1_443612_442704 or NC_019729_1_498710_499624

10. NAD kinase (dTTP), EC 2.7.1.23
   NAD + TTP -> H+ + NADP + dTDP  (cytosol)
   Genes: NC_019729_1_443612_442704 or NC_019729_1_498710_499624

Genes: NC_019729_1_443612_442704, NC_019729_1_498710_499624, NC_019729_1_1164021_1166006, NC_019729_1_1166583_1168010, NC_019729_1_2394053_2395201, NC_019729_1_2846212_2847381, NC_019729_1_6178869_6177652, NC_019729_1_1679127_1680374, NC_019729_1_1744823_1743912